A KEGG organism pathway
Organism: Pseudomonas syringae pv. syringae B728a (Prokaryotes > Bacteria > other Gammaproteobacteria > Pseudomonas)
Genes are placed on KEGG's reference pathway by orthology. The organism may not use every step.

Reactions:
Methylphosphonate => alpha-D-Ribose 1-methylphosphonate 5-triphosphate. ATP + Methylphosphonate <=> alpha-D-Ribose 1-methylphosphonate 5-triphosphate + Adenine (R10185, EC 2.7.8.37). Catalysed by alpha-D-ribose 1-methylphosphonate 5-triphosphate synthase subunit PhnL: Psyr_2256; alpha-D-ribose 1-methylphosphonate 5-triphosphate synthase subunit PhnI: Psyr_2253; alpha-D-ribose 1-methylphosphonate 5-triphosphate synthase subunit PhnH: Psyr_2252; alpha-D-ribose 1-methylphosphonate 5-triphosphate synthase subunit PhnG: Psyr_2251.
alpha-D-Ribose 1-methylphosphonate 5-triphosphate => alpha-D-Ribose 1-methylphosphonate 5-phosphate. alpha-D-Ribose 1-methylphosphonate 5-triphosphate + H2O <=> alpha-D-Ribose 1-methylphosphonate 5-phosphate + Diphosphate (R10186, EC 3.6.1.63). Catalysed by alpha-D-ribose 1-methylphosphonate 5-triphosphate diphosphatase: Psyr_2257.
alpha-D-Ribose 1-methylphosphonate 5-phosphate => Methane + alpha-D-Ribose 1,2-cyclic phosphate 5-phosphate. alpha-D-Ribose 1-methylphosphonate 5-phosphate + S-Adenosyl-L-methionine + Reduced acceptor <=> alpha-D-Ribose 1,2-cyclic phosphate 5-phosphate + Methane + L-Methionine + 5'-Deoxyadenosine + Acceptor (R10204, EC 4.7.1.1). Catalysed by alpha-D-ribose 1-methylphosphonate 5-phosphate C-P lyase: Psyr_2254.
alpha-D-Ribose 1,2-cyclic phosphate 5-phosphate => D-Ribose 1,5-bisphosphate. alpha-D-Ribose 1,2-cyclic phosphate 5-phosphate + H2O <=> D-Ribose 1,5-bisphosphate (R10205, EC 3.1.4.55). Catalysed by phosphoribosyl 1,2-cyclic phosphate phosphodiesterase: Psyr_2259.

The pathway described above: Phosphonate and phosphinate metabolism - Pseudomonas syringae pv. syringae B728a
KEGG pathway psb00440
Class: Metabolism > Metabolism of other amino acids
